Reactions with no subsystem in Komagataella phaffii GS115 (part 80 of 128)
Subsystem of modelPP_Humantransferin (edkerk/pcSecYeastSpecies), a genome-scale metabolic model of Komagataella phaffii GS115. It holds 18083 reactions and 849 genes.

14181. PAS chr4 0005 M9 cycle accumulation (PAS_chr4_0005_cycle_accumulation)
   PAS_chr4_0005_M9_misf → PAS_chr4_0005_M9_misf2  (endoplasmic reticulum)

14182. PAS chr4 0005 M9 cycle accumulation sec acc kar2p complex (PAS_chr4_0005_cycle_accumulation_sec_acc_Kar2p_complex)
   200 ATP + 200 H2O + PAS_chr4_0005_M9_misf2 → 200 ADP + 200 Phosphate + 200 H+ + PAS_chr4_0005_M9_misfolding_acc  (endoplasmic reticulum)

14183. PAS_chr4_0008_Post_translation_PSTA_sec_RAC_complex
   PAS_chr4_0008_peptide → PAS_chr4_0008_translocate_1  (cytoplasm)

14184. PAS_chr4_0008_Post_translation_PSTA_sec_Ssa1_Ydj1_Snl1_complex
   H2O + ATP + PAS_chr4_0008_translocate_1 → H+ + Phosphate + ADP + PAS_chr4_0008_translocate_2  (cytoplasm)

14185. PAS_chr4_0008_Post_translation_PSTA_sec_SEC61SEC63C_complex
   PAS_chr4_0008_translocate_2 → PAS_chr4_0008_translocate_3  (cytoplasm)

14186. PAS_chr4_0008_ERNG_NG_OSTC_complex ER N-glycosylation (PAS_chr4_0008_ERNG_NG_sec_OSTC_complex)
   (Glc)3(GlcNAc)2(Man)9(PP-Dol)1 + PAS_chr4_0008 → Dolichyl phosphate + PAS_chr4_0008_G3M9  (endoplasmic reticulum)

14187. PAS_chr4_0008_ERNG_FLI_NG_Cwh41p_complex ER Glycan trimming I (PAS_chr4_0008_ERNG_FLI_NG_sec_Cwh41p_complex)
   H2O + PAS_chr4_0008_G3M9 → D-Glucose + PAS_chr4_0008_G2M9  (endoplasmic reticulum)

14188. PAS_chr4_0008_ERNG_FLII_NG_Rot2p_complex ER Glycan trimming II (PAS_chr4_0008_ERNG_FLII_NG_sec_Rot2p_complex)
   H2O + PAS_chr4_0008_G2M9 → D-Glucose + PAS_chr4_0008_G1M9  (endoplasmic reticulum)

14189. PAS_chr4_0008_ERNG_FLIII_NG_Rot2p_complex ER Glycan trimming III (PAS_chr4_0008_ERNG_FLIII_NG_sec_Rot2p_complex)
   H2O + PAS_chr4_0008_G1M9 → D-Glucose + PAS_chr4_0008_M9  (endoplasmic reticulum)

14190. PAS_chr4_0008_ERNG_FLIV_NG_Mns1p_complex ER demanosylation I (PAS_chr4_0008_ERNG_FLIV_NG_sec_Mns1p_complex)
   H2O + PAS_chr4_0008_M9 → D-Mannose + PAS_chr4_0008_M8  (endoplasmic reticulum)

14191. PAS_chr4_0008_M8_COPII_TransM_ERGL1B_sec_Sec12p_Sar1p_Sec23p_Sec24p_Bet1p_Bos1p_complex Pre budding complex forming for soluble proteins (PAS_chr4_0008_COPII_TransM_ERGL1B_sec_Sec12p_Sar1p_Sec23p_Sec24p_Bet1p_Bos1p_complex)
   H2O + GTP + PAS_chr4_0008_M8 → Phosphate + H+ + GDP + PAS_chr4_0008_M8_COP_coated  (endoplasmic reticulum)

14192. PAS_chr4_0008_M8_COPII_TransM_ERGL1B_sec_Sec12p_Sar1p_Shl23p_Lst1p_Bet1p_Bos1p_complex Pre budding complex forming for soluble proteins (PAS_chr4_0008_COPII_TransM_ERGL1B_sec_Sec12p_Sar1p_Shl23p_Lst1p_Bet1p_Bos1p_complex)
   H2O + GTP + PAS_chr4_0008_M8 → Phosphate + H+ + GDP + PAS_chr4_0008_M8_COP_coated  (endoplasmic reticulum)

14193. PAS chr4 0008 M9 ERAD misfold sec Kar2p complex (PAS_chr4_0008_misfold_ERAD_sec_Kar2p_complex)
   13 ATP + 13 H2O + PAS_chr4_0008_M9 → 13 ADP + 13 Phosphate + 13 H+ + PAS_chr4_0008_M9_misf  (endoplasmic reticulum)

14194. PAS chr4 0008 M9 ERAD2B (PAS_chr4_0008_ERAD2B)
   PAS_chr4_0008_M9_misf → PAS_chr4_0008_M9_misf_G1  (endoplasmic reticulum)

14195. PAS_chr4_0008_M9_ER demanosylation_s_ERAD3A_sec_Mns1p_complex (PAS_chr4_0008_ERAD3A_sec_Mns1p_complex)
   H2O + PAS_chr4_0008_M9_misf_G1 → D-Mannose + PAS_chr4_0008_M9_misf_G2  (endoplasmic reticulum)

14196. PAS_chr4_0008_M9_ERNG_FL_NG_Htm1p_Pdi1P complex ER demanosylation (PAS_chr4_0008_ERAD4A_sec_Mnl1p_Pdi1p_complex)
   H2O + PAS_chr4_0008_M9_misf_G2 → D-Mannose + PAS_chr4_0008_M9_misf_G3  (endoplasmic reticulum)

14197. PAS chr4 0008 M9 GPImisfoldII (PAS_chr4_0008_ERAD5B)
   PAS_chr4_0008_M9_misf_G3 → PAS_chr4_0008_M9_misf_G4  (endoplasmic reticulum)

14198. PAS_chr4_0008_M9_Survaliancecplx formation of misfoled protein_Yos9p_Hrd3p_Hrd1p_Usa1p_Der1p (PAS_chr4_0008_ERADL_sec_Ubc6p_Ubc7p_Yos9p_Hrd1p_Hrd3p_Der1p_Usa1p_complex)
   PAS_chr4_0008_M9_misf_G4 → PAS_chr4_0008_M9_misf_G5  (endoplasmic reticulum)

14199. PAS chr4 0008 M9 cycle accumulation (PAS_chr4_0008_cycle_accumulation)
   PAS_chr4_0008_M9_misf → PAS_chr4_0008_M9_misf2  (endoplasmic reticulum)

14200. PAS chr4 0008 M9 cycle accumulation sec acc kar2p complex (PAS_chr4_0008_cycle_accumulation_sec_acc_Kar2p_complex)
   130 ATP + 130 H2O + PAS_chr4_0008_M9_misf2 → 130 ADP + 130 Phosphate + 130 H+ + PAS_chr4_0008_M9_misfolding_acc  (endoplasmic reticulum)

14201. PAS_chr4_0021_Post_translation_PSTA_sec_RAC_complex
   PAS_chr4_0021_peptide → PAS_chr4_0021_translocate_1  (cytoplasm)

14202. PAS_chr4_0021_Post_translation_PSTA_sec_Ssa1_Ydj1_Snl1_complex
   H2O + ATP + PAS_chr4_0021_translocate_1 → H+ + Phosphate + ADP + PAS_chr4_0021_translocate_2  (cytoplasm)

14203. PAS_chr4_0021_Post_translation_PSTA_sec_SEC61SEC63C_complex
   PAS_chr4_0021_translocate_2 → PAS_chr4_0021_translocate_3  (cytoplasm)

14204. PAS_chr4_0021_ERNG_NG_OSTC_complex ER N-glycosylation (PAS_chr4_0021_ERNG_NG_sec_OSTC_complex)
   (Glc)3(GlcNAc)2(Man)9(PP-Dol)1 + PAS_chr4_0021 → Dolichyl phosphate + PAS_chr4_0021_G3M9  (endoplasmic reticulum)

14205. PAS_chr4_0021_ERNG_FLI_NG_Cwh41p_complex ER Glycan trimming I (PAS_chr4_0021_ERNG_FLI_NG_sec_Cwh41p_complex)
   H2O + PAS_chr4_0021_G3M9 → D-Glucose + PAS_chr4_0021_G2M9  (endoplasmic reticulum)

14206. PAS_chr4_0021_ERNG_FLII_NG_Rot2p_complex ER Glycan trimming II (PAS_chr4_0021_ERNG_FLII_NG_sec_Rot2p_complex)
   H2O + PAS_chr4_0021_G2M9 → D-Glucose + PAS_chr4_0021_G1M9  (endoplasmic reticulum)

14207. PAS_chr4_0021_ERNG_FLIII_NG_Rot2p_complex ER Glycan trimming III (PAS_chr4_0021_ERNG_FLIII_NG_sec_Rot2p_complex)
   H2O + PAS_chr4_0021_G1M9 → D-Glucose + PAS_chr4_0021_M9  (endoplasmic reticulum)

14208. PAS_chr4_0021_ERNG_FLIV_NG_Mns1p_complex ER demanosylation I (PAS_chr4_0021_ERNG_FLIV_NG_sec_Mns1p_complex)
   H2O + PAS_chr4_0021_M9 → D-Mannose + PAS_chr4_0021_M8  (endoplasmic reticulum)

14209. PAS_chr4_0021_M8_COPII_TransM_ERGL1B_sec_Sec12p_Sar1p_Sec23p_Sec24p_Bet1p_Bos1p_complex Pre budding complex forming for soluble proteins (PAS_chr4_0021_COPII_TransM_ERGL1B_sec_Sec12p_Sar1p_Sec23p_Sec24p_Bet1p_Bos1p_complex)
   H2O + GTP + PAS_chr4_0021_M8 → Phosphate + H+ + GDP + PAS_chr4_0021_M8_COP_coated  (endoplasmic reticulum)

14210. PAS_chr4_0021_M8_COPII_TransM_ERGL1B_sec_Sec12p_Sar1p_Shl23p_Lst1p_Bet1p_Bos1p_complex Pre budding complex forming for soluble proteins (PAS_chr4_0021_COPII_TransM_ERGL1B_sec_Sec12p_Sar1p_Shl23p_Lst1p_Bet1p_Bos1p_complex)
   H2O + GTP + PAS_chr4_0021_M8 → Phosphate + H+ + GDP + PAS_chr4_0021_M8_COP_coated  (endoplasmic reticulum)

14211. PAS chr4 0021 M9 ERAD misfold sec Kar2p complex (PAS_chr4_0021_misfold_ERAD_sec_Kar2p_complex)
   14 ATP + 14 H2O + PAS_chr4_0021_M9 → 14 ADP + 14 Phosphate + 14 H+ + PAS_chr4_0021_M9_misf  (endoplasmic reticulum)

14212. PAS chr4 0021 M9 ERAD2B (PAS_chr4_0021_ERAD2B)
   PAS_chr4_0021_M9_misf → PAS_chr4_0021_M9_misf_G1  (endoplasmic reticulum)

14213. PAS_chr4_0021_M9_ER demanosylation_s_ERAD3A_sec_Mns1p_complex (PAS_chr4_0021_ERAD3A_sec_Mns1p_complex)
   H2O + PAS_chr4_0021_M9_misf_G1 → D-Mannose + PAS_chr4_0021_M9_misf_G2  (endoplasmic reticulum)

14214. PAS_chr4_0021_M9_ERNG_FL_NG_Htm1p_Pdi1P complex ER demanosylation (PAS_chr4_0021_ERAD4A_sec_Mnl1p_Pdi1p_complex)
   H2O + PAS_chr4_0021_M9_misf_G2 → D-Mannose + PAS_chr4_0021_M9_misf_G3  (endoplasmic reticulum)

14215. PAS chr4 0021 M9 GPImisfoldII (PAS_chr4_0021_ERAD5B)
   PAS_chr4_0021_M9_misf_G3 → PAS_chr4_0021_M9_misf_G4  (endoplasmic reticulum)

14216. PAS_chr4_0021_M9_Survaliancecplx formation of misfoled protein_Yos9p_Hrd3p_Hrd1p_Usa1p_Der1p (PAS_chr4_0021_ERADL_sec_Ubc6p_Ubc7p_Yos9p_Hrd1p_Hrd3p_Der1p_Usa1p_complex)
   PAS_chr4_0021_M9_misf_G4 → PAS_chr4_0021_M9_misf_G5  (endoplasmic reticulum)

14217. PAS chr4 0021 M9 cycle accumulation (PAS_chr4_0021_cycle_accumulation)
   PAS_chr4_0021_M9_misf → PAS_chr4_0021_M9_misf2  (endoplasmic reticulum)

14218. PAS chr4 0021 M9 cycle accumulation sec acc kar2p complex (PAS_chr4_0021_cycle_accumulation_sec_acc_Kar2p_complex)
   140 ATP + 140 H2O + PAS_chr4_0021_M9_misf2 → 140 ADP + 140 Phosphate + 140 H+ + PAS_chr4_0021_M9_misfolding_acc  (endoplasmic reticulum)

14219. PAS_chr4_0023 folding into c (PAS_chr4_0023_folding_c)
   PAS_chr4_0023_peptide → PAS_chr4_0023_folding  (cytoplasm)

14220. PAS_chr4_0023 Misfolding (PAS_chr4_0023_misfold_c)
   PAS_chr4_0023_folding → PAS_chr4_0023_misfolding  (cytoplasm)

14221. PAS_chr4_0023 Misfolding (PAS_chr4_0023_degradation_misfolding_c)
   PAS_chr4_0023_misfolding → PAS_chr4_0023_subunit  (cytoplasm)

14222. r_PAS_chr4_0023_subunit_degradation
   386 H2O + 386 ATP + PAS_chr4_0023_subunit → 386 H+ + 386 Phosphate + 11 L-Glutamine + 22 L-Glutamate + 386 ADP + 3 L-Methionine + 23 L-Serine + 16 L-Alanine + 18 L-Aspartate + 18 Glycine + 16 L-Asparagine + 12 L-Arginine + 2 L-Tryptophan + 14 L-Phenylalanine + 18 L-Lysine + 10 L-Tyrosine + 15 L-Threonine + 4 L-Cysteine + 26 L-Leucine + 10 L-Histidine + 30 L-Valine + 9 L-Proline + 21 L-Isoleucine  (cytoplasm)

14223. PAS_chr4_0043 folding into c (PAS_chr4_0043_folding_c)
   PAS_chr4_0043_peptide → PAS_chr4_0043_folding  (cytoplasm)

14224. PAS_chr4_0043 Misfolding (PAS_chr4_0043_misfold_c)
   PAS_chr4_0043_folding → PAS_chr4_0043_misfolding  (cytoplasm)

14225. PAS_chr4_0043 Misfolding (PAS_chr4_0043_degradation_misfolding_c)
   PAS_chr4_0043_misfolding → PAS_chr4_0043_subunit  (cytoplasm)

14226. r_PAS_chr4_0043_subunit_degradation
   651 H2O + 651 ATP + PAS_chr4_0043_subunit → 651 H+ + 651 Phosphate + 11 L-Glutamine + 33 L-Glutamate + 651 ADP + 7 L-Methionine + 20 L-Serine + 48 L-Alanine + 25 L-Aspartate + 48 Glycine + 33 L-Asparagine + 16 L-Arginine + 6 L-Tryptophan + 21 L-Phenylalanine + 33 L-Lysine + 16 L-Tyrosine + 31 L-Threonine + 4 L-Cysteine + 39 L-Leucine + 8 L-Histidine + 40 L-Valine + 23 L-Proline + 40 L-Isoleucine  (cytoplasm)

14227. PAS_chr4_0050 folding into c (PAS_chr4_0050_folding_c)
   PAS_chr4_0050_peptide → PAS_chr4_0050_folding  (cytoplasm)

14228. PAS_chr4_0050 Misfolding (PAS_chr4_0050_misfold_c)
   PAS_chr4_0050_folding → PAS_chr4_0050_misfolding  (cytoplasm)

14229. PAS_chr4_0050 Misfolding (PAS_chr4_0050_degradation_misfolding_c)
   PAS_chr4_0050_misfolding → PAS_chr4_0050_subunit  (cytoplasm)

14230. r_PAS_chr4_0050_subunit_degradation
   366 H2O + 366 ATP + PAS_chr4_0050_subunit → 366 H+ + 366 Phosphate + 14 L-Glutamine + 25 L-Glutamate + 366 ADP + 5 L-Methionine + 17 L-Serine + 23 L-Alanine + 18 L-Aspartate + 8 Glycine + 15 L-Asparagine + 16 L-Arginine + 2 L-Tryptophan + 12 L-Phenylalanine + 20 L-Lysine + 12 L-Tyrosine + 12 L-Threonine + 2 L-Cysteine + 26 L-Leucine + 3 L-Histidine + 19 L-Valine + 16 L-Proline + 18 L-Isoleucine  (cytoplasm)

14231. PAS_chr4_0052_Post_translation_PSTA_sec_RAC_complex
   PAS_chr4_0052_peptide → PAS_chr4_0052_translocate_1  (cytoplasm)

14232. PAS_chr4_0052_Post_translation_PSTA_sec_Ssa1_Ydj1_Snl1_complex
   H2O + ATP + PAS_chr4_0052_translocate_1 → H+ + Phosphate + ADP + PAS_chr4_0052_translocate_2  (cytoplasm)

14233. PAS_chr4_0052_Post_translation_PSTA_sec_SEC61SEC63C_complex
   PAS_chr4_0052_translocate_2 → PAS_chr4_0052_translocate_3  (cytoplasm)

14234. PAS_chr4_0052_ERNG_NG_OSTC_complex ER N-glycosylation (PAS_chr4_0052_ERNG_NG_sec_OSTC_complex)
   3 (Glc)3(GlcNAc)2(Man)9(PP-Dol)1 + PAS_chr4_0052 → 3 Dolichyl phosphate + PAS_chr4_0052_G3M9  (endoplasmic reticulum)

14235. PAS_chr4_0052_ERNG_FLI_NG_Cwh41p_complex ER Glycan trimming I (PAS_chr4_0052_ERNG_FLI_NG_sec_Cwh41p_complex)
   3 H2O + PAS_chr4_0052_G3M9 → 3 D-Glucose + PAS_chr4_0052_G2M9  (endoplasmic reticulum)

14236. PAS_chr4_0052_ERNG_FLII_NG_Rot2p_complex ER Glycan trimming II (PAS_chr4_0052_ERNG_FLII_NG_sec_Rot2p_complex)
   3 H2O + PAS_chr4_0052_G2M9 → 3 D-Glucose + PAS_chr4_0052_G1M9  (endoplasmic reticulum)

14237. PAS_chr4_0052_ERNG_FLIII_NG_Rot2p_complex ER Glycan trimming III (PAS_chr4_0052_ERNG_FLIII_NG_sec_Rot2p_complex)
   3 H2O + PAS_chr4_0052_G1M9 → 3 D-Glucose + PAS_chr4_0052_M9  (endoplasmic reticulum)

14238. PAS_chr4_0052_ERNG_FLIV_NG_Mns1p_complex ER demanosylation I (PAS_chr4_0052_ERNG_FLIV_NG_sec_Mns1p_complex)
   3 H2O + PAS_chr4_0052_M9 → 3 D-Mannose + PAS_chr4_0052_M8  (endoplasmic reticulum)

14239. PAS_chr4_0052_M8_COPII_TransM_ERGL1B_sec_Sec12p_Sar1p_Sec23p_Sec24p_Bet1p_Bos1p_complex Pre budding complex forming for soluble proteins (PAS_chr4_0052_COPII_TransM_ERGL1B_sec_Sec12p_Sar1p_Sec23p_Sec24p_Bet1p_Bos1p_complex)
   H2O + GTP + PAS_chr4_0052_M8 → Phosphate + H+ + GDP + PAS_chr4_0052_M8_COP_coated  (endoplasmic reticulum)

14240. PAS_chr4_0052_M8_COPII_TransM_ERGL1B_sec_Sec12p_Sar1p_Shl23p_Lst1p_Bet1p_Bos1p_complex Pre budding complex forming for soluble proteins (PAS_chr4_0052_COPII_TransM_ERGL1B_sec_Sec12p_Sar1p_Shl23p_Lst1p_Bet1p_Bos1p_complex)
   H2O + GTP + PAS_chr4_0052_M8 → Phosphate + H+ + GDP + PAS_chr4_0052_M8_COP_coated  (endoplasmic reticulum)

14241. PAS chr4 0052 M9 ERAD misfold sec Kar2p complex (PAS_chr4_0052_misfold_ERAD_sec_Kar2p_complex)
   11 ATP + 11 H2O + PAS_chr4_0052_M9 → 11 ADP + 11 Phosphate + 11 H+ + PAS_chr4_0052_M9_misf  (endoplasmic reticulum)

14242. PAS chr4 0052 M9 ERAD2B (PAS_chr4_0052_ERAD2B)
   PAS_chr4_0052_M9_misf → PAS_chr4_0052_M9_misf_G1  (endoplasmic reticulum)

14243. PAS_chr4_0052_M9_ER demanosylation_s_ERAD3A_sec_Mns1p_complex (PAS_chr4_0052_ERAD3A_sec_Mns1p_complex)
   3 H2O + PAS_chr4_0052_M9_misf_G1 → 3 D-Mannose + PAS_chr4_0052_M9_misf_G2  (endoplasmic reticulum)

14244. PAS_chr4_0052_M9_ERNG_FL_NG_Htm1p_Pdi1P complex ER demanosylation (PAS_chr4_0052_ERAD4A_sec_Mnl1p_Pdi1p_complex)
   3 H2O + PAS_chr4_0052_M9_misf_G2 → 3 D-Mannose + PAS_chr4_0052_M9_misf_G3  (endoplasmic reticulum)

14245. PAS chr4 0052 M9 GPImisfoldII (PAS_chr4_0052_ERAD5B)
   PAS_chr4_0052_M9_misf_G3 → PAS_chr4_0052_M9_misf_G4  (endoplasmic reticulum)

14246. PAS chr4 0052 M9 sec Ubc6p Ubc7p Hrd1p Hrd3p Der1p complex (PAS_chr4_0052_ERADM_sec_Ubc6p_Ubc7p_Hrd1p_Hrd3p_Der1p_complex)
   PAS_chr4_0052_M9_misf_G4 → PAS_chr4_0052_M9_misf_G5  (endoplasmic reticulum)

14247. PAS chr4 0052 M9 ERADM2 sec Ubc6p Ubc7p Doa10p complex (PAS_chr4_0052_ERADM2_sec_Ubc6p_Ubc7p_Doa10p_complex)
   PAS_chr4_0052_M9_misf_G4 → PAS_chr4_0052_M9_misf_G5  (endoplasmic reticulum)

14248. PAS chr4 0052 M9 cycle accumulation (PAS_chr4_0052_cycle_accumulation)
   PAS_chr4_0052_M9_misf → PAS_chr4_0052_M9_misf2  (endoplasmic reticulum)

14249. PAS chr4 0052 M9 cycle accumulation sec acc kar2p complex (PAS_chr4_0052_cycle_accumulation_sec_acc_Kar2p_complex)
   110 ATP + 110 H2O + PAS_chr4_0052_M9_misf2 → 110 ADP + 110 Phosphate + 110 H+ + PAS_chr4_0052_M9_misfolding_acc  (endoplasmic reticulum)

14250. PAS_chr4_0055_Post_translation_PSTA_sec_RAC_complex
   PAS_chr4_0055_peptide → PAS_chr4_0055_translocate_1  (cytoplasm)

14251. PAS_chr4_0055_Post_translation_PSTA_sec_Ssa1_Ydj1_Snl1_complex
   H2O + ATP + PAS_chr4_0055_translocate_1 → H+ + Phosphate + ADP + PAS_chr4_0055_translocate_2  (cytoplasm)

14252. PAS_chr4_0055_Post_translation_PSTA_sec_SEC61SEC63C_complex
   PAS_chr4_0055_translocate_2 → PAS_chr4_0055_translocate_3  (cytoplasm)

14253. PAS_chr4_0060 folding into c (PAS_chr4_0060_folding_c)
   PAS_chr4_0060_peptide → PAS_chr4_0060_folding  (cytoplasm)

14254. PAS_chr4_0060 Misfolding (PAS_chr4_0060_misfold_c)
   PAS_chr4_0060_folding → PAS_chr4_0060_misfolding  (cytoplasm)

14255. PAS_chr4_0060 Misfolding (PAS_chr4_0060_degradation_misfolding_c)
   PAS_chr4_0060_misfolding → PAS_chr4_0060_subunit  (cytoplasm)

14256. r_PAS_chr4_0060_subunit_degradation
   202 H2O + 202 ATP + PAS_chr4_0060_subunit → 202 H+ + 202 Phosphate + 6 L-Glutamine + 13 L-Glutamate + 202 ADP + 7 L-Methionine + 4 L-Serine + 5 L-Alanine + 7 L-Aspartate + 14 Glycine + 9 L-Asparagine + 6 L-Arginine + L-Tryptophan + 6 L-Phenylalanine + 13 L-Lysine + 6 L-Tyrosine + 6 L-Threonine + 3 L-Cysteine + 12 L-Leucine + 4 L-Histidine + 12 L-Valine + 7 L-Proline + 16 L-Isoleucine  (cytoplasm)

14257. PAS_chr4_0063_Post_translation_PSTA_sec_RAC_complex
   PAS_chr4_0063_peptide → PAS_chr4_0063_translocate_1  (cytoplasm)

14258. PAS_chr4_0063_Post_translation_PSTA_sec_Ssa1_Ydj1_Snl1_complex
   H2O + ATP + PAS_chr4_0063_translocate_1 → H+ + Phosphate + ADP + PAS_chr4_0063_translocate_2  (cytoplasm)

14259. PAS_chr4_0063_Post_translation_PSTA_sec_SEC61SEC63C_complex
   PAS_chr4_0063_translocate_2 → PAS_chr4_0063_translocate_3  (cytoplasm)

14260. PAS_chr4_0063_ERNG_NG_OSTC_complex ER N-glycosylation (PAS_chr4_0063_ERNG_NG_sec_OSTC_complex)
   (Glc)3(GlcNAc)2(Man)9(PP-Dol)1 + PAS_chr4_0063 → Dolichyl phosphate + PAS_chr4_0063_G3M9  (endoplasmic reticulum)

14261. PAS_chr4_0063_ERNG_FLI_NG_Cwh41p_complex ER Glycan trimming I (PAS_chr4_0063_ERNG_FLI_NG_sec_Cwh41p_complex)
   H2O + PAS_chr4_0063_G3M9 → D-Glucose + PAS_chr4_0063_G2M9  (endoplasmic reticulum)

14262. PAS_chr4_0063_ERNG_FLII_NG_Rot2p_complex ER Glycan trimming II (PAS_chr4_0063_ERNG_FLII_NG_sec_Rot2p_complex)
   H2O + PAS_chr4_0063_G2M9 → D-Glucose + PAS_chr4_0063_G1M9  (endoplasmic reticulum)

14263. PAS_chr4_0063_ERNG_FLIII_NG_Rot2p_complex ER Glycan trimming III (PAS_chr4_0063_ERNG_FLIII_NG_sec_Rot2p_complex)
   H2O + PAS_chr4_0063_G1M9 → D-Glucose + PAS_chr4_0063_M9  (endoplasmic reticulum)

14264. PAS_chr4_0063_ERNG_FLIV_NG_Mns1p_complex ER demanosylation I (PAS_chr4_0063_ERNG_FLIV_NG_sec_Mns1p_complex)
   H2O + PAS_chr4_0063_M9 → D-Mannose + PAS_chr4_0063_M8  (endoplasmic reticulum)

14265. PAS_chr4_0063_M8_COPII_TransM_ERGL1B_sec_Sec12p_Sar1p_Sec23p_Sec24p_Bet1p_Bos1p_complex Pre budding complex forming for soluble proteins (PAS_chr4_0063_COPII_TransM_ERGL1B_sec_Sec12p_Sar1p_Sec23p_Sec24p_Bet1p_Bos1p_complex)
   H2O + GTP + PAS_chr4_0063_M8 → Phosphate + H+ + GDP + PAS_chr4_0063_M8_COP_coated  (endoplasmic reticulum)

14266. PAS_chr4_0063_M8_COPII_TransM_ERGL1B_sec_Sec12p_Sar1p_Shl23p_Lst1p_Bet1p_Bos1p_complex Pre budding complex forming for soluble proteins (PAS_chr4_0063_COPII_TransM_ERGL1B_sec_Sec12p_Sar1p_Shl23p_Lst1p_Bet1p_Bos1p_complex)
   H2O + GTP + PAS_chr4_0063_M8 → Phosphate + H+ + GDP + PAS_chr4_0063_M8_COP_coated  (endoplasmic reticulum)

14267. PAS chr4 0063 M9 ERAD misfold sec Kar2p complex (PAS_chr4_0063_misfold_ERAD_sec_Kar2p_complex)
   12 ATP + 12 H2O + PAS_chr4_0063_M9 → 12 ADP + 12 Phosphate + 12 H+ + PAS_chr4_0063_M9_misf  (endoplasmic reticulum)

14268. PAS chr4 0063 M9 ERAD2B (PAS_chr4_0063_ERAD2B)
   PAS_chr4_0063_M9_misf → PAS_chr4_0063_M9_misf_G1  (endoplasmic reticulum)

14269. PAS_chr4_0063_M9_ER demanosylation_s_ERAD3A_sec_Mns1p_complex (PAS_chr4_0063_ERAD3A_sec_Mns1p_complex)
   H2O + PAS_chr4_0063_M9_misf_G1 → D-Mannose + PAS_chr4_0063_M9_misf_G2  (endoplasmic reticulum)

14270. PAS_chr4_0063_M9_ERNG_FL_NG_Htm1p_Pdi1P complex ER demanosylation (PAS_chr4_0063_ERAD4A_sec_Mnl1p_Pdi1p_complex)
   H2O + PAS_chr4_0063_M9_misf_G2 → D-Mannose + PAS_chr4_0063_M9_misf_G3  (endoplasmic reticulum)

14271. PAS chr4 0063 M9 GPImisfoldII (PAS_chr4_0063_ERAD5B)
   PAS_chr4_0063_M9_misf_G3 → PAS_chr4_0063_M9_misf_G4  (endoplasmic reticulum)

14272. PAS chr4 0063 M9 sec Ubc6p Ubc7p Hrd1p Hrd3p Der1p complex (PAS_chr4_0063_ERADM_sec_Ubc6p_Ubc7p_Hrd1p_Hrd3p_Der1p_complex)
   PAS_chr4_0063_M9_misf_G4 → PAS_chr4_0063_M9_misf_G5  (endoplasmic reticulum)

14273. PAS chr4 0063 M9 ERADM2 sec Ubc6p Ubc7p Doa10p complex (PAS_chr4_0063_ERADM2_sec_Ubc6p_Ubc7p_Doa10p_complex)
   PAS_chr4_0063_M9_misf_G4 → PAS_chr4_0063_M9_misf_G5  (endoplasmic reticulum)

14274. PAS chr4 0063 M9 cycle accumulation (PAS_chr4_0063_cycle_accumulation)
   PAS_chr4_0063_M9_misf → PAS_chr4_0063_M9_misf2  (endoplasmic reticulum)

14275. PAS chr4 0063 M9 cycle accumulation sec acc kar2p complex (PAS_chr4_0063_cycle_accumulation_sec_acc_Kar2p_complex)
   120 ATP + 120 H2O + PAS_chr4_0063_M9_misf2 → 120 ADP + 120 Phosphate + 120 H+ + PAS_chr4_0063_M9_misfolding_acc  (endoplasmic reticulum)

14276. PAS_chr4_0065 folding into c (PAS_chr4_0065_folding_c)
   PAS_chr4_0065_peptide → PAS_chr4_0065_folding  (cytoplasm)

14277. PAS_chr4_0065 Misfolding (PAS_chr4_0065_misfold_c)
   PAS_chr4_0065_folding → PAS_chr4_0065_misfolding  (cytoplasm)

14278. PAS_chr4_0065 Misfolding (PAS_chr4_0065_degradation_misfolding_c)
   PAS_chr4_0065_misfolding → PAS_chr4_0065_subunit  (cytoplasm)

14279. r_PAS_chr4_0065_subunit_degradation
   442 H2O + 442 ATP + PAS_chr4_0065_subunit → 442 H+ + 442 Phosphate + 12 L-Glutamine + 22 L-Glutamate + 442 ADP + 11 L-Methionine + 17 L-Serine + 26 L-Alanine + 20 L-Aspartate + 25 Glycine + 16 L-Asparagine + 14 L-Arginine + 3 L-Tryptophan + 14 L-Phenylalanine + 26 L-Lysine + 18 L-Tyrosine + 15 L-Threonine + 8 L-Cysteine + 32 L-Leucine + 5 L-Histidine + 19 L-Valine + 16 L-Proline + 22 L-Isoleucine  (cytoplasm)

14280. PAS_chr4_0081 folding into c (PAS_chr4_0081_folding_c)
   PAS_chr4_0081_peptide → PAS_chr4_0081_folding  (cytoplasm)

14281. PAS_chr4_0081 Misfolding (PAS_chr4_0081_misfold_c)
   PAS_chr4_0081_folding → PAS_chr4_0081_misfolding  (cytoplasm)

14282. PAS_chr4_0081 Misfolding (PAS_chr4_0081_degradation_misfolding_c)
   PAS_chr4_0081_misfolding → PAS_chr4_0081_subunit  (cytoplasm)

14283. r_PAS_chr4_0081_subunit_degradation
   305 H2O + 305 ATP + PAS_chr4_0081_subunit → 305 H+ + 305 Phosphate + 7 L-Glutamine + 16 L-Glutamate + 305 ADP + 6 L-Methionine + 14 L-Serine + 12 L-Alanine + 14 L-Aspartate + 19 Glycine + 15 L-Asparagine + 4 L-Arginine + 9 L-Phenylalanine + 17 L-Lysine + 3 L-Tyrosine + 19 L-Threonine + 2 L-Cysteine + 20 L-Leucine + 5 L-Histidine + 28 L-Valine + 5 L-Proline + 21 L-Isoleucine  (cytoplasm)

14284. PAS_chr4_0111_Post_translation_PSTA_sec_RAC_complex
   PAS_chr4_0111_peptide → PAS_chr4_0111_translocate_1  (cytoplasm)

14285. PAS_chr4_0111_Post_translation_PSTA_sec_Ssa1_Ydj1_Snl1_complex
   H2O + ATP + PAS_chr4_0111_translocate_1 → H+ + Phosphate + ADP + PAS_chr4_0111_translocate_2  (cytoplasm)

14286. PAS_chr4_0111_Post_translation_PSTA_sec_SEC61SEC63C_complex
   PAS_chr4_0111_translocate_2 → PAS_chr4_0111_translocate_3  (cytoplasm)

14287. PAS_chr4_0111_ERNG_NG_OSTC_complex ER N-glycosylation (PAS_chr4_0111_ERNG_NG_sec_OSTC_complex)
   2 (Glc)3(GlcNAc)2(Man)9(PP-Dol)1 + PAS_chr4_0111 → 2 Dolichyl phosphate + PAS_chr4_0111_G3M9  (endoplasmic reticulum)

14288. PAS_chr4_0111_ERNG_FLI_NG_Cwh41p_complex ER Glycan trimming I (PAS_chr4_0111_ERNG_FLI_NG_sec_Cwh41p_complex)
   2 H2O + PAS_chr4_0111_G3M9 → 2 D-Glucose + PAS_chr4_0111_G2M9  (endoplasmic reticulum)

14289. PAS_chr4_0111_ERNG_FLII_NG_Rot2p_complex ER Glycan trimming II (PAS_chr4_0111_ERNG_FLII_NG_sec_Rot2p_complex)
   2 H2O + PAS_chr4_0111_G2M9 → 2 D-Glucose + PAS_chr4_0111_G1M9  (endoplasmic reticulum)

14290. PAS_chr4_0111_ERNG_FLIII_NG_Rot2p_complex ER Glycan trimming III (PAS_chr4_0111_ERNG_FLIII_NG_sec_Rot2p_complex)
   2 H2O + PAS_chr4_0111_G1M9 → 2 D-Glucose + PAS_chr4_0111_M9  (endoplasmic reticulum)

14291. PAS_chr4_0111_ERNG_FLIV_NG_Mns1p_complex ER demanosylation I (PAS_chr4_0111_ERNG_FLIV_NG_sec_Mns1p_complex)
   2 H2O + PAS_chr4_0111_M9 → 2 D-Mannose + PAS_chr4_0111_M8  (endoplasmic reticulum)

14292. PAS_chr4_0111_M8_COPII_TransM_ERGL1B_sec_Sec12p_Sar1p_Sec23p_Sec24p_Bet1p_Bos1p_complex Pre budding complex forming for soluble proteins (PAS_chr4_0111_COPII_TransM_ERGL1B_sec_Sec12p_Sar1p_Sec23p_Sec24p_Bet1p_Bos1p_complex)
   H2O + GTP + PAS_chr4_0111_M8 → Phosphate + H+ + GDP + PAS_chr4_0111_M8_COP_coated  (endoplasmic reticulum)

14293. PAS_chr4_0111_M8_COPII_TransM_ERGL1B_sec_Sec12p_Sar1p_Shl23p_Lst1p_Bet1p_Bos1p_complex Pre budding complex forming for soluble proteins (PAS_chr4_0111_COPII_TransM_ERGL1B_sec_Sec12p_Sar1p_Shl23p_Lst1p_Bet1p_Bos1p_complex)
   H2O + GTP + PAS_chr4_0111_M8 → Phosphate + H+ + GDP + PAS_chr4_0111_M8_COP_coated  (endoplasmic reticulum)

14294. PAS chr4 0111 M9 ERAD misfold sec Kar2p complex (PAS_chr4_0111_misfold_ERAD_sec_Kar2p_complex)
   14 ATP + 14 H2O + PAS_chr4_0111_M9 → 14 ADP + 14 Phosphate + 14 H+ + PAS_chr4_0111_M9_misf  (endoplasmic reticulum)

14295. PAS chr4 0111 M9 ERAD2B (PAS_chr4_0111_ERAD2B)
   PAS_chr4_0111_M9_misf → PAS_chr4_0111_M9_misf_G1  (endoplasmic reticulum)

14296. PAS_chr4_0111_M9_ER demanosylation_s_ERAD3A_sec_Mns1p_complex (PAS_chr4_0111_ERAD3A_sec_Mns1p_complex)
   2 H2O + PAS_chr4_0111_M9_misf_G1 → 2 D-Mannose + PAS_chr4_0111_M9_misf_G2  (endoplasmic reticulum)

14297. PAS_chr4_0111_M9_ERNG_FL_NG_Htm1p_Pdi1P complex ER demanosylation (PAS_chr4_0111_ERAD4A_sec_Mnl1p_Pdi1p_complex)
   2 H2O + PAS_chr4_0111_M9_misf_G2 → 2 D-Mannose + PAS_chr4_0111_M9_misf_G3  (endoplasmic reticulum)

14298. PAS chr4 0111 M9 GPImisfoldII (PAS_chr4_0111_ERAD5B)
   PAS_chr4_0111_M9_misf_G3 → PAS_chr4_0111_M9_misf_G4  (endoplasmic reticulum)

14299. PAS chr4 0111 M9 sec Ubc6p Ubc7p Hrd1p Hrd3p Der1p complex (PAS_chr4_0111_ERADM_sec_Ubc6p_Ubc7p_Hrd1p_Hrd3p_Der1p_complex)
   PAS_chr4_0111_M9_misf_G4 → PAS_chr4_0111_M9_misf_G5  (endoplasmic reticulum)

14300. PAS chr4 0111 M9 ERADM2 sec Ubc6p Ubc7p Doa10p complex (PAS_chr4_0111_ERADM2_sec_Ubc6p_Ubc7p_Doa10p_complex)
   PAS_chr4_0111_M9_misf_G4 → PAS_chr4_0111_M9_misf_G5  (endoplasmic reticulum)

14301. PAS chr4 0111 M9 cycle accumulation (PAS_chr4_0111_cycle_accumulation)
   PAS_chr4_0111_M9_misf → PAS_chr4_0111_M9_misf2  (endoplasmic reticulum)

14302. PAS chr4 0111 M9 cycle accumulation sec acc kar2p complex (PAS_chr4_0111_cycle_accumulation_sec_acc_Kar2p_complex)
   140 ATP + 140 H2O + PAS_chr4_0111_M9_misf2 → 140 ADP + 140 Phosphate + 140 H+ + PAS_chr4_0111_M9_misfolding_acc  (endoplasmic reticulum)

14303. PAS_chr4_0112 folding into c (PAS_chr4_0112_folding_c)
   PAS_chr4_0112_peptide → PAS_chr4_0112_folding  (cytoplasm)

14304. PAS_chr4_0112 Misfolding (PAS_chr4_0112_misfold_c)
   PAS_chr4_0112_folding → PAS_chr4_0112_misfolding  (cytoplasm)

14305. PAS_chr4_0112 Misfolding (PAS_chr4_0112_degradation_misfolding_c)
   PAS_chr4_0112_misfolding → PAS_chr4_0112_subunit  (cytoplasm)

14306. r_PAS_chr4_0112_subunit_degradation
   483 H2O + 483 ATP + PAS_chr4_0112_subunit → 483 H+ + 483 Phosphate + 13 L-Glutamine + 23 L-Glutamate + 483 ADP + 13 L-Methionine + 30 L-Serine + 28 L-Alanine + 23 L-Aspartate + 23 Glycine + 19 L-Asparagine + 19 L-Arginine + 2 L-Tryptophan + 15 L-Phenylalanine + 21 L-Lysine + 10 L-Tyrosine + 21 L-Threonine + 7 L-Cysteine + 32 L-Leucine + 13 L-Histidine + 26 L-Valine + 16 L-Proline + 19 L-Isoleucine  (cytoplasm)

14307. PAS_chr4_0137 folding into c (PAS_chr4_0137_folding_c)
   PAS_chr4_0137_peptide → PAS_chr4_0137_folding  (cytoplasm)

14308. PAS_chr4_0137 Misfolding (PAS_chr4_0137_misfold_c)
   PAS_chr4_0137_folding → PAS_chr4_0137_misfolding  (cytoplasm)

14309. PAS_chr4_0137 Misfolding (PAS_chr4_0137_degradation_misfolding_c)
   PAS_chr4_0137_misfolding → PAS_chr4_0137_subunit  (cytoplasm)

14310. r_PAS_chr4_0137_subunit_degradation
   955 H2O + 955 ATP + PAS_chr4_0137_subunit → 955 H+ + 955 Phosphate + 21 L-Glutamine + 51 L-Glutamate + 955 ADP + 9 L-Methionine + 56 L-Serine + 39 L-Alanine + 53 L-Aspartate + 31 Glycine + 38 L-Asparagine + 23 L-Arginine + 7 L-Tryptophan + 33 L-Phenylalanine + 56 L-Lysine + 35 L-Tyrosine + 39 L-Threonine + 7 L-Cysteine + 81 L-Leucine + 21 L-Histidine + 55 L-Valine + 36 L-Proline + 45 L-Isoleucine  (cytoplasm)

14311. PAS_chr4_0147 folding into c (PAS_chr4_0147_folding_c)
   PAS_chr4_0147_peptide → PAS_chr4_0147_folding  (cytoplasm)

14312. PAS_chr4_0147 Misfolding (PAS_chr4_0147_misfold_c)
   PAS_chr4_0147_folding → PAS_chr4_0147_misfolding  (cytoplasm)

14313. PAS_chr4_0147 Misfolding (PAS_chr4_0147_degradation_misfolding_c)
   PAS_chr4_0147_misfolding → PAS_chr4_0147_subunit  (cytoplasm)

14314. r_PAS_chr4_0147_subunit_degradation
   600 H2O + 600 ATP + PAS_chr4_0147_subunit → 600 H+ + 600 Phosphate + 19 L-Glutamine + 24 L-Glutamate + 600 ADP + 6 L-Methionine + 38 L-Serine + 28 L-Alanine + 31 L-Aspartate + 29 Glycine + 20 L-Asparagine + 17 L-Arginine + 5 L-Tryptophan + 28 L-Phenylalanine + 30 L-Lysine + 18 L-Tyrosine + 25 L-Threonine + 5 L-Cysteine + 42 L-Leucine + 8 L-Histidine + 29 L-Valine + 28 L-Proline + 33 L-Isoleucine  (cytoplasm)

14315. PAS_chr4_0149 signal peptide recognition (PAS_chr4_0149_co_translation_TC_sec_SRPC_complex)
   PAS_chr4_0149_peptide → PAS_chr4_0149_translocate_1  (cytoplasm)

14316. PAS_chr4_0149 signal peptide recognition (PAS_chr4_0149_co_translation_TC_sec_SRC_complex)
   PAS_chr4_0149_translocate_1 → PAS_chr4_0149_translocate_2  (cytoplasm)

14317. Biding of PAS_chr4_0149-SRPC-SRC to the translocator SEC61C SRCPC and SRC dissociation (PAS_chr4_0149_co_translation_TC_sec_SEC61C_complex)
   2 H2O + 2 GTP + PAS_chr4_0149_translocate_2 → H+ + 2 Phosphate + 2 GDP + PAS_chr4_0149_translocate_3  (cytoplasm)

14318. Biding of PAS_chr4_0149-SRPC-SRC to the translocator SEC61C alternative SRCPC and SRC dissociation (PAS_chr4_0149_co_translation_TC_sec_SSH1C_complex)
   2 H2O + 2 GTP + PAS_chr4_0149_translocate_2 → H+ + 2 Phosphate + 2 GDP + PAS_chr4_0149_translocate_3  (cytoplasm)

14319. PAS_chr4_0149_ERNG_NG_OSTC_complex ER N-glycosylation (PAS_chr4_0149_ERNG_NG_sec_OSTC_complex)
   2 (Glc)3(GlcNAc)2(Man)9(PP-Dol)1 + PAS_chr4_0149 → 2 Dolichyl phosphate + PAS_chr4_0149_G3M9  (endoplasmic reticulum)

14320. PAS_chr4_0149_ERNG_FLI_NG_Cwh41p_complex ER Glycan trimming I (PAS_chr4_0149_ERNG_FLI_NG_sec_Cwh41p_complex)
   2 H2O + PAS_chr4_0149_G3M9 → 2 D-Glucose + PAS_chr4_0149_G2M9  (endoplasmic reticulum)

14321. PAS_chr4_0149_ERNG_FLII_NG_Rot2p_complex ER Glycan trimming II (PAS_chr4_0149_ERNG_FLII_NG_sec_Rot2p_complex)
   2 H2O + PAS_chr4_0149_G2M9 → 2 D-Glucose + PAS_chr4_0149_G1M9  (endoplasmic reticulum)

14322. PAS_chr4_0149_ERNG_FLIII_NG_Rot2p_complex ER Glycan trimming III (PAS_chr4_0149_ERNG_FLIII_NG_sec_Rot2p_complex)
   2 H2O + PAS_chr4_0149_G1M9 → 2 D-Glucose + PAS_chr4_0149_M9  (endoplasmic reticulum)

14323. PAS_chr4_0149_ERNG_FLIV_NG_Mns1p_complex ER demanosylation I (PAS_chr4_0149_ERNG_FLIV_NG_sec_Mns1p_complex)
   2 H2O + PAS_chr4_0149_M9 → 2 D-Mannose + PAS_chr4_0149_M8  (endoplasmic reticulum)

14324. PAS_chr4_0149_M8_COPII_TransM_ERGL1B_sec_Sec12p_Sar1p_Sec23p_Sec24p_Bet1p_Bos1p_complex Pre budding complex forming for soluble proteins (PAS_chr4_0149_COPII_TransM_ERGL1B_sec_Sec12p_Sar1p_Sec23p_Sec24p_Bet1p_Bos1p_complex)
   H2O + GTP + PAS_chr4_0149_M8 → Phosphate + H+ + GDP + PAS_chr4_0149_M8_COP_coated  (endoplasmic reticulum)

14325. PAS_chr4_0149_M8_COPII_TransM_ERGL1B_sec_Sec12p_Sar1p_Shl23p_Lst1p_Bet1p_Bos1p_complex Pre budding complex forming for soluble proteins (PAS_chr4_0149_COPII_TransM_ERGL1B_sec_Sec12p_Sar1p_Shl23p_Lst1p_Bet1p_Bos1p_complex)
   H2O + GTP + PAS_chr4_0149_M8 → Phosphate + H+ + GDP + PAS_chr4_0149_M8_COP_coated  (endoplasmic reticulum)

14326. PAS chr4 0149 M9 ERAD misfold sec Kar2p complex (PAS_chr4_0149_misfold_ERAD_sec_Kar2p_complex)
   7 ATP + 7 H2O + PAS_chr4_0149_M9 → 7 ADP + 7 Phosphate + 7 H+ + PAS_chr4_0149_M9_misf  (endoplasmic reticulum)

14327. PAS chr4 0149 M9 ERAD2B (PAS_chr4_0149_ERAD2B)
   PAS_chr4_0149_M9_misf → PAS_chr4_0149_M9_misf_G1  (endoplasmic reticulum)

14328. PAS_chr4_0149_M9_ER demanosylation_s_ERAD3A_sec_Mns1p_complex (PAS_chr4_0149_ERAD3A_sec_Mns1p_complex)
   2 H2O + PAS_chr4_0149_M9_misf_G1 → 2 D-Mannose + PAS_chr4_0149_M9_misf_G2  (endoplasmic reticulum)

14329. PAS_chr4_0149_M9_ERNG_FL_NG_Htm1p_Pdi1P complex ER demanosylation (PAS_chr4_0149_ERAD4A_sec_Mnl1p_Pdi1p_complex)
   2 H2O + PAS_chr4_0149_M9_misf_G2 → 2 D-Mannose + PAS_chr4_0149_M9_misf_G3  (endoplasmic reticulum)

14330. PAS chr4 0149 M9 GPImisfoldII (PAS_chr4_0149_ERAD5B)
   PAS_chr4_0149_M9_misf_G3 → PAS_chr4_0149_M9_misf_G4  (endoplasmic reticulum)

14331. PAS chr4 0149 M9 sec Ubc6p Ubc7p Hrd1p Hrd3p Der1p complex (PAS_chr4_0149_ERADM_sec_Ubc6p_Ubc7p_Hrd1p_Hrd3p_Der1p_complex)
   PAS_chr4_0149_M9_misf_G4 → PAS_chr4_0149_M9_misf_G5  (endoplasmic reticulum)

14332. PAS chr4 0149 M9 ERADM2 sec Ubc6p Ubc7p Doa10p complex (PAS_chr4_0149_ERADM2_sec_Ubc6p_Ubc7p_Doa10p_complex)
   PAS_chr4_0149_M9_misf_G4 → PAS_chr4_0149_M9_misf_G5  (endoplasmic reticulum)

14333. PAS chr4 0149 M9 cycle accumulation (PAS_chr4_0149_cycle_accumulation)
   PAS_chr4_0149_M9_misf → PAS_chr4_0149_M9_misf2  (endoplasmic reticulum)

14334. PAS chr4 0149 M9 cycle accumulation sec acc kar2p complex (PAS_chr4_0149_cycle_accumulation_sec_acc_Kar2p_complex)
   70 ATP + 70 H2O + PAS_chr4_0149_M9_misf2 → 70 ADP + 70 Phosphate + 70 H+ + PAS_chr4_0149_M9_misfolding_acc  (endoplasmic reticulum)

14335. PAS_chr4_0150 folding into c (PAS_chr4_0150_folding_c)
   PAS_chr4_0150_peptide → PAS_chr4_0150_folding  (cytoplasm)

14336. PAS_chr4_0150 Misfolding (PAS_chr4_0150_misfold_c)
   PAS_chr4_0150_folding → PAS_chr4_0150_misfolding  (cytoplasm)

14337. PAS_chr4_0150 Misfolding (PAS_chr4_0150_degradation_misfolding_c)
   PAS_chr4_0150_misfolding → PAS_chr4_0150_subunit  (cytoplasm)

14338. r_PAS_chr4_0150_subunit_degradation
   674 H2O + 674 ATP + PAS_chr4_0150_subunit → 674 H+ + 674 Phosphate + 12 L-Glutamine + 34 L-Glutamate + 674 ADP + 12 L-Methionine + 40 L-Serine + 41 L-Alanine + 31 L-Aspartate + 29 Glycine + 20 L-Asparagine + 22 L-Arginine + 3 L-Tryptophan + 14 L-Phenylalanine + 35 L-Lysine + 14 L-Tyrosine + 37 L-Threonine + 6 L-Cysteine + 44 L-Leucine + 14 L-Histidine + 48 L-Valine + 19 L-Proline + 45 L-Isoleucine  (cytoplasm)

14339. PAS_chr4_0153 signal peptide recognition (PAS_chr4_0153_co_translation_TC_sec_SRPC_complex)
   PAS_chr4_0153_peptide → PAS_chr4_0153_translocate_1  (cytoplasm)

14340. PAS_chr4_0153 signal peptide recognition (PAS_chr4_0153_co_translation_TC_sec_SRC_complex)
   PAS_chr4_0153_translocate_1 → PAS_chr4_0153_translocate_2  (cytoplasm)

14341. Biding of PAS_chr4_0153-SRPC-SRC to the translocator SEC61C SRCPC and SRC dissociation (PAS_chr4_0153_co_translation_TC_sec_SEC61C_complex)
   2 H2O + 2 GTP + PAS_chr4_0153_translocate_2 → H+ + 2 Phosphate + 2 GDP + PAS_chr4_0153_translocate_3  (cytoplasm)

14342. Biding of PAS_chr4_0153-SRPC-SRC to the translocator SEC61C alternative SRCPC and SRC dissociation (PAS_chr4_0153_co_translation_TC_sec_SSH1C_complex)
   2 H2O + 2 GTP + PAS_chr4_0153_translocate_2 → H+ + 2 Phosphate + 2 GDP + PAS_chr4_0153_translocate_3  (cytoplasm)

14343. PAS_chr4_0167 folding into c (PAS_chr4_0167_folding_c)
   PAS_chr4_0167_peptide → PAS_chr4_0167_folding  (cytoplasm)

14344. PAS_chr4_0167 Misfolding (PAS_chr4_0167_misfold_c)
   PAS_chr4_0167_folding → PAS_chr4_0167_misfolding  (cytoplasm)

14345. PAS_chr4_0167 Misfolding (PAS_chr4_0167_degradation_misfolding_c)
   PAS_chr4_0167_misfolding → PAS_chr4_0167_subunit  (cytoplasm)

14346. r_PAS_chr4_0167_subunit_degradation
   1574 H2O + 1574 ATP + PAS_chr4_0167_subunit → 1574 H+ + 1574 Phosphate + 37 L-Glutamine + 93 L-Glutamate + 1574 ADP + 21 L-Methionine + 132 L-Serine + 65 L-Alanine + 72 L-Aspartate + 71 Glycine + 49 L-Asparagine + 62 L-Arginine + 16 L-Tryptophan + 58 L-Phenylalanine + 83 L-Lysine + 42 L-Tyrosine + 71 L-Threonine + 11 L-Cysteine + 105 L-Leucine + 25 L-Histidine + 75 L-Valine + 53 L-Proline + 71 L-Isoleucine  (cytoplasm)

14347. PAS_chr4_0173 folding into c (PAS_chr4_0173_folding_c)
   PAS_chr4_0173_peptide → PAS_chr4_0173_folding  (cytoplasm)

14348. PAS_chr4_0173 Misfolding (PAS_chr4_0173_misfold_c)
   PAS_chr4_0173_folding → PAS_chr4_0173_misfolding  (cytoplasm)

14349. PAS_chr4_0173 Misfolding (PAS_chr4_0173_degradation_misfolding_c)
   PAS_chr4_0173_misfolding → PAS_chr4_0173_subunit  (cytoplasm)

14350. r_PAS_chr4_0173_subunit_degradation
   2381 H2O + 2381 ATP + PAS_chr4_0173_subunit → 2381 H+ + 2381 Phosphate + 65 L-Glutamine + 118 L-Glutamate + 2381 ADP + 32 L-Methionine + 125 L-Serine + 141 L-Alanine + 111 L-Aspartate + 149 Glycine + 66 L-Asparagine + 66 L-Arginine + 25 L-Tryptophan + 74 L-Phenylalanine + 127 L-Lysine + 63 L-Tyrosine + 92 L-Threonine + 23 L-Cysteine + 154 L-Leucine + 31 L-Histidine + 161 L-Valine + 106 L-Proline + 104 L-Isoleucine  (cytoplasm)

14351. PAS_chr4_0191 folding into c (PAS_chr4_0191_folding_c)
   PAS_chr4_0191_peptide → PAS_chr4_0191_folding  (cytoplasm)

14352. PAS_chr4_0191 Misfolding (PAS_chr4_0191_misfold_c)
   PAS_chr4_0191_folding → PAS_chr4_0191_misfolding  (cytoplasm)

14353. PAS_chr4_0191 Misfolding (PAS_chr4_0191_degradation_misfolding_c)
   PAS_chr4_0191_misfolding → PAS_chr4_0191_subunit  (cytoplasm)

14354. r_PAS_chr4_0191_subunit_degradation
   755 H2O + 755 ATP + PAS_chr4_0191_subunit → 755 H+ + 755 Phosphate + 18 L-Glutamine + 31 L-Glutamate + 755 ADP + 16 L-Methionine + 26 L-Serine + 40 L-Alanine + 43 L-Aspartate + 31 Glycine + 27 L-Asparagine + 26 L-Arginine + 9 L-Tryptophan + 19 L-Phenylalanine + 41 L-Lysine + 22 L-Tyrosine + 39 L-Threonine + 6 L-Cysteine + 58 L-Leucine + 16 L-Histidine + 42 L-Valine + 36 L-Proline + 36 L-Isoleucine  (cytoplasm)

14355. PAS_chr4_0196 folding into c (PAS_chr4_0196_folding_c)
   PAS_chr4_0196_peptide → PAS_chr4_0196_folding  (cytoplasm)

14356. PAS_chr4_0196 Misfolding (PAS_chr4_0196_misfold_c)
   PAS_chr4_0196_folding → PAS_chr4_0196_misfolding  (cytoplasm)

14357. PAS_chr4_0196 Misfolding (PAS_chr4_0196_degradation_misfolding_c)
   PAS_chr4_0196_misfolding → PAS_chr4_0196_subunit  (cytoplasm)

14358. r_PAS_chr4_0196_subunit_degradation
   664 H2O + 664 ATP + PAS_chr4_0196_subunit → 664 H+ + 664 Phosphate + 16 L-Glutamine + 37 L-Glutamate + 664 ADP + 8 L-Methionine + 47 L-Serine + 28 L-Alanine + 29 L-Aspartate + 31 Glycine + 30 L-Asparagine + 23 L-Arginine + 8 L-Tryptophan + 26 L-Phenylalanine + 36 L-Lysine + 12 L-Tyrosine + 32 L-Threonine + 2 L-Cysteine + 47 L-Leucine + 13 L-Histidine + 34 L-Valine + 21 L-Proline + 32 L-Isoleucine  (cytoplasm)

14359. PAS_chr4_0197 folding into c (PAS_chr4_0197_folding_c)
   PAS_chr4_0197_peptide → PAS_chr4_0197_folding  (cytoplasm)

14360. PAS_chr4_0197 Misfolding (PAS_chr4_0197_misfold_c)
   PAS_chr4_0197_folding → PAS_chr4_0197_misfolding  (cytoplasm)

14361. PAS_chr4_0197 Misfolding (PAS_chr4_0197_degradation_misfolding_c)
   PAS_chr4_0197_misfolding → PAS_chr4_0197_subunit  (cytoplasm)

14362. r_PAS_chr4_0197_subunit_degradation
   520 H2O + 520 ATP + PAS_chr4_0197_subunit → 520 H+ + 520 Phosphate + 9 L-Glutamine + 36 L-Glutamate + 520 ADP + 13 L-Methionine + 25 L-Serine + 37 L-Alanine + 30 L-Aspartate + 13 Glycine + 24 L-Asparagine + 13 L-Arginine + 6 L-Tryptophan + 31 L-Phenylalanine + 34 L-Lysine + 9 L-Tyrosine + 14 L-Threonine + 6 L-Cysteine + 38 L-Leucine + 9 L-Histidine + 23 L-Valine + 10 L-Proline + 21 L-Isoleucine  (cytoplasm)